One subsystem of Ralstonia solanacearum GMI1000 iRP1476 (SysBioInra/RBApy), a genome-scale metabolic model of Ralstonia pseudosolanacearum GMI1000: 4 reactions and 6 genes.

1. salicyllyl CoA 5 hydroxylase
   Nicotinamide adenine dinucleotide reduced + proton H + Salicyloyl_CoA + Dioxygen => H2O + Gentisyl_coa + NAD+  (cytoplasm)
   Genes: (RSp0032) or (RSc1826)

2. gentisyl coa hydrolase
   H2O + Gentisyl_coa => Coenzyme_A + 2 5 Dihydroxybenzoate + proton H  (cytoplasm)
   Genes: s0004

3. salicyllyl CoA synthase
   Coenzyme_A + Salicylate + ATP => AMP + Diphosphate + Salicyloyl_CoA  (cytoplasm)
   Genes: NoAssignment

4. salicylate 5 hydroxylase
   Salicylate + 2 proton H + Dioxygen => 2 5 Dihydroxybenzoate + H2O  (cytoplasm)
   Genes: RSc1090 and RSc1089

Subsystem: Salicylate degradation